Coenzymes and prosthetic groups in an organism or community that the file does not name
Subsystem of lane122s000519_bin.2.s (franciscozorrilla/soil_auxo), a genome-scale metabolic model of an organism or community that the file does not name. It holds 6 reactions and 6 genes.
The model file names no subsystems; reactions are grouped by the subsystem or pathway that their identifiers have in BiGG, VMH, KEGG or MetaCyc, so a group may be only a fragment of its pathway.

1. 4 amino 5 hydroxymethyl 2 methylpyrimidine synthetase
   5-amino-1-(5-phospho-D-ribosyl)imidazole + H2O → 4-Amino-5-hydroxymethyl-2-methylpyrimidine + Glycolaldehyde + 0.5 O2 + Phosphate  (cytosol)
   Genes: NODE_3_length_725751_cov_64_567532_108
   MetaNetX MNXR95633

2. Biotin synthase, EC 2.8.1.6
   Dethiobiotin + 2 Sulfur → Biotin + Hydrogen sulfide  (cytosol)
   Genes: NODE_1_length_853921_cov_84_003566_57
   MetaNetX MNXR138148

3. Heme B synthesis reaction, EC 4.99.1.1
   Fe2+ + Protoporphyrin → 2 H+ + Protoheme  (cytosol)
   Genes: NODE_2_length_783444_cov_68_266427_672
   Rhea 22584, 22585; KEGG R00310; MetaNetX MNXR99471

4. Uroporphyrinogen methyltransferase, EC 2.1.1.107
   2 S-Adenosyl-L-methionine + Uroporphyrinogen III → 2 S-Adenosyl-L-homocysteine + 2 H+ + Dihydrosirohydrochlorin  (cytosol)
   Genes: NODE_2_length_783444_cov_68_266427_180
   Rhea 32459, 32460; KEGG R03194; MetaNetX MNXR105137

5. Sirohydrochlorin dehydrogenase  NAD, EC 1.3.1.76
   NAD+ + Dihydrosirohydrochlorin → H+ + NADH + Sirohydrochlorin  (cytosol)
   Genes: NODE_2_length_783444_cov_68_266427_178
   Rhea 15613, 15614; KEGG R03947; MetaNetX MNXR104373

6. Sirohydrochlorin ferrochetalase, EC 4.99.1.4
   Fe2+ + Sirohydrochlorin → 2 H+ + Siroheme  (cytosol)
   Genes: NODE_2_length_783444_cov_68_266427_179
   Rhea 24360, 24361; KEGG R02864; MetaNetX MNXR104375